Nicotinate and nicotinamide metabolism in Collinsella tanakaei (metagenomic species pangenome msp_0785)
Subsystem of Gut microbiome atlas model msp_0785, a genome-scale metabolic model of Collinsella tanakaei (metagenomic species pangenome msp_0785). It holds 20 reactions.
The model file names no subsystems; reactions are grouped by the subsystem or pathway that their identifiers have in BiGG, VMH, KEGG or MetaCyc, so a group may be only a fragment of its pathway.

1. NAD+ phosphohydrolase (rxn00076), EC 3.6.1.22, 3.6.1.9
   H2O + NAD -> AMP + Nicotinamide ribonucleotide  (cytosol)

2. ATP:nicotinamide-nucleotide adenylyltransferase (rxn00105), EC 2.7.7.1, 2.7.7.18
   ATP + Nicotinamide ribonucleotide <-> NAD + PPi  (cytosol)

3. Nicotinamide-D-ribonucleotide amidohydrolase (rxn01669), EC 3.5.1.42
   H2O + Nicotinamide ribonucleotide -> NH3 + Nicotinate ribonucleotide  (cytosol)

4. Nicotinate D-ribonucleotide:pyrophosphate phosphoribosyltransferase (rxn01265), EC 2.4.2.11
   PPi + Nicotinate ribonucleotide <-> H+ + PRPP + Niacin  (cytosol)

5. Nicotinate-nucleotide:pyrophosphate phosphoribosyltransferase (rxn02402), EC 2.4.2.19
   CO2 + PPi + Nicotinate ribonucleotide <-> 2 H+ + PRPP + Quinolinate  (cytosol)

6. Nicotinate D-ribonucleoside:orthophosphate ribosyltransferase (rxn01647), EC 2.4.2.1
   Phosphate + Nicotinate D-ribonucleoside <-> Niacin + Ribose 1-phosphate  (cytosol)

7. N-Ribosylnicotinamide:orthophosphate ribosyltransferase (rxn01646), EC 2.4.2.1
   Phosphate + N-Ribosylnicotinamide <-> Nicotinamide + Ribose 1-phosphate  (cytosol)

8. Nicotinamide amidohydrolase (rxn00938), EC 3.5.1.19
   H2O + Nicotinamide -> NH3 + Niacin  (cytosol)

9. ATP:nicotinamide-nucleotide adenylyltransferase (rxn02155), EC 2.7.7.1, 2.7.7.18
   ATP + Nicotinate ribonucleotide <-> PPi + Deamido-NAD  (cytosol)

10. Deamino-NAD+:ammonia ligase (AMP-forming) (rxn00138), EC 6.3.1.5
   ATP + NH3 + Deamido-NAD -> NAD + PPi + AMP  (cytosol)

11. Deamido-NAD+:L-glutamine amido-ligase (AMP-forming) (rxn00190), EC 6.3.5.1
   H2O + ATP + L-Glutamine + Deamido-NAD -> NAD + PPi + AMP + L-Glutamate  (cytosol)

12. Deamino-NAD+ nucleotidohydrolase (rxn02154), EC 3.6.1.9, 3.6.1.22
   H2O + Deamido-NAD -> AMP + Nicotinate ribonucleotide  (cytosol)

13. Nicotinate D-ribonucleotide phosphohydrolase (rxn02400), EC 3.1.3.5
   H2O + Nicotinate ribonucleotide -> Phosphate + H+ + Nicotinate D-ribonucleoside  (cytosol)

14. Nicotinamide ribonucleotide phosphohydrolase (rxn01670), EC 3.1.3.5
   H2O + Nicotinamide ribonucleotide -> Phosphate + H+ + N-Ribosylnicotinamide  (cytosol)

15. N-Ribosylnicotinamide ribohydrolase (rxn00942), EC 3.2.2.1
   H2O + N-Ribosylnicotinamide -> H+ + D-Ribose + Nicotinamide  (cytosol)

16. ATP:NAD+ 2'-phosphotransferase (rxn00077), EC 2.7.1.23
   ATP + NAD -> NADP + ADP  (cytosol)

17. L-aspartate oxidase (rxn00338), EC 1.4.3.16
   O2 + L-Aspartate -> H2O2 + H+ + Iminoaspartate  (cytosol)

18. quinolinate synthase (rxn02988), EC 2.5.1.72
   Glycerone-phosphate + Iminoaspartate -> 2 H2O + Phosphate + H+ + Quinolinate  (cytosol)

19. nicotinate:NADP+ 6-oxidoreductase (hydroxylating) (rxn01261), EC 1.17.1.5
   NADPH + H+ + 6-Hydroxynicotinate -> H2O + NADP + Niacin  (cytosol)

20. 2,3-Dimethylmalate hydro-lyase (rxn02202), EC 4.2.1.85
   2,3-Dimethylmalate <-> H2O + Dimethylmaleic acid  (cytosol)